Fatty acid oxidation in Homo sapiens (part 1 of 8)
Subsystem of Model Exported from COBRA Toolbox (Bhagyasri20/Bhagya-sri_projects), a genome-scale metabolic model of Homo sapiens. It holds 929 reactions and 87 genes.

1. Aldehyde Dehydrogenase (Pristanal, NAD) (ALDD21)
   Water + Nicotinamide Adenine Dinucleotide + Pristanal -> 2 Proton + Nicotinamide Adenine Dinucleotide - Reduced + Pristanic Acid  (cytoplasm)
   Genes: ALDH3A2
   Evidence: PMID 11591435, 8528251

2. Fatty-Acid- Coenzyme A Ligase (FACOAL191), EC 6.2.1.3
   Adenosine Triphosphate + Coenzyme A + Pristanic Acid -> Adenosine Monophosphate + Diphosphate + Pristanoyl Coenzyme A  (cytoplasm)
   Genes: SLC27A2
   Evidence: PMID 11591435
   Note: current models suggest COAL activity occurs on outer peroxisomal membrane NJ

3. Carnitine O-Acetyltransferase, Endolasmic Reticulum (CSNATer), EC 2.3.1.7
   Acetyl Coenzyme A + L-Carnitine <-> Coenzyme A + O-Acetylcarnitine  (endoplasmic_reticulum)
   Genes: CRAT
   Evidence: PMID 11257506, 3759988

4. Carnitine O-Aceyltransferase, Mitochondrial (CSNATm), EC 2.3.1.7
   Coenzyme A + O-Acetylcarnitine <-> Acetyl Coenzyme A + L-Carnitine  (mitochondrion)
   Genes: CRAT
   Evidence: PMID 3759988

5. Acetyl Coenzyme A Carboxylase, Beta Isoform (ACCOACm), EC 6.4.1.2
   Acetyl Coenzyme A + Adenosine Triphosphate + Bicarbonate -> Proton + Adenosine Diphosphate + Orthophosphate + Malonyl Coenzyme A  (mitochondrion)
   Genes: ACACB
   Evidence: PMID 10677481
   Note: TDV (9/14/2004)

6. Malonyl Coenzyme A Decarboxylase, Mitochondrial (MCDm), EC 4.1.1.9
   Proton + Malonyl Coenzyme A -> Carbon Dioxide + Acetyl Coenzyme A  (mitochondrion)
   Genes: MLYCD
   Evidence: PMID 12123667, 12955715
   Note: TDV (9/14/2004) added "m" to denote compartmentalization - NCD

7. Octanoyl Coenzyme A:Acetyl Coenzyme A C-Acyltransferase (r0634), EC 2.3.1.16
   Acetyl Coenzyme A + Octanoyl Coenzyme A (N-C8:0 Coenzyme A) <-> Coenzyme A + 3-Oxodecanoyl Coenzyme A  (mitochondrion)
   Genes: (ACAA2 and HADHB) or (HADHB and ACAA1)
   Evidence: PMID 1121274, 1679347, 3194209, 6378901, 8241273

8. (S)-Hydroxydecanoyl Coenzyme A:NAD+ Oxidoreductase (r0726), EC 1.1.1.35
   Nicotinamide Adenine Dinucleotide + (S)-3-Hydroxydecanoyl Coenzyme A <-> Proton + Nicotinamide Adenine Dinucleotide - Reduced + 3-Oxodecanoyl Coenzyme A  (mitochondrion)
   Genes: HADHA and EHHADH and HADH
   Evidence: PMID 10231530, 10329704, 1550553, 1651711, 7150615, 8188243, 8687463, 9553139

9. Decanoyl Coenzyme A:Acetyl Coenzyme A C-Acyltransferase (r0724), EC 2.3.1.16
   Acetyl Coenzyme A + Decanoyl Coenzyme A (N-C10:0 Coenzyme A) <-> Coenzyme A + 3-Oxododecanoyl Coenzyme A  (mitochondrion)
   Genes: (ACAA2 and HADHB) or (HADHB and ACAA1)
   Evidence: PMID 1121274, 1679347, 3194209, 6378901, 8241273

10. (S)-3-Hydroxydodecanoyl Coenzyme A:NAD+ Oxidoreductase (r0722), EC 1.1.1.35
   Nicotinamide Adenine Dinucleotide + (S)-3-Hydroxydodecanoyl Coenzyme A <-> Proton + Nicotinamide Adenine Dinucleotide - Reduced + 3-Oxododecanoyl Coenzyme A  (mitochondrion)
   Genes: HADHA and EHHADH and HADH
   Evidence: PMID 10231530, 10329704, 1550553, 1651711, 7150615, 8188243, 8687463, 9553139

11. Acetyl Coenzyme A C-Acyltransferase (RE1531M), EC 2.3.1.16
   Coenzyme A + 3-Oxolinoleoyl Coenzyme A <-> Acetyl Coenzyme A + Cis,Cis-Palmito-7,10-Dienoyl Coenzyme A  (mitochondrion)
   Genes: ACAA2 or HADHB or HADHA
   Evidence: PMID 10407780, 7923814, 9568246, 9920399

12. RE1517M, EC 1.3.99.13
   Flavin Adenine Dinucleotide Oxidized + Cis,Cis-Palmito-7,10-Dienoyl Coenzyme A <-> Flavin Adenine Dinucleotide Reduced + Trans,Cis,Cis-2,7,10-Hexadecatrienoyl Coenzyme A  (mitochondrion)
   Genes: ACADL or ACOX1
   Evidence: PMID 10407780, 11356167, 8973539

13. Enoyl Coenzyme A Hydratase (RE1522M), EC 4.2.1.17
   Water + Trans,Cis,Cis-2,7,10-Hexadecatrienoyl Coenzyme A <-> (3S)-3-Hydroxy-Cis,Cis-Palmito-7,10-Dienoyl Coenzyme A  (mitochondrion)
   Genes: ECHS1 or HADHA or EHHADH or HADHB
   Evidence: PMID 10407780, 7775433, 7923814, 9568246, 9920399

14. 3-Hydroxyacyl Coenzyme A Dehydrogenase (RE1525M), EC 1.1.1.35
   Nicotinamide Adenine Dinucleotide + (3S)-3-Hydroxy-Cis,Cis-Palmito-7,10-Dienoyl Coenzyme A <-> Proton + Nicotinamide Adenine Dinucleotide - Reduced + 3-Oxo-Cis,Cis-7,10-Hexadecadienoyl Coenzyme A  (mitochondrion)
   Genes: HSD17B4 or EHHADH or HADH or HSD17B10
   Evidence: PMID 10407780, 7775433

15. Acetyl Coenzyme A C-Acyltransferase (RE1532M), EC 2.3.1.16
   Coenzyme A + 3-Oxo-Cis,Cis-7,10-Hexadecadienoyl Coenzyme A <-> Acetyl Coenzyme A + Cis,Cis-Myristo-5,8-Dienoyl Coenzyme A  (mitochondrion)
   Genes: ACAA2 or HADHB or HADHA
   Evidence: PMID 10407780, 7775433, 7923814, 9568246, 9920399

16. RE1518M, EC 1.3.99.13
   Flavin Adenine Dinucleotide Oxidized + Cis,Cis-Myristo-5,8-Dienoyl Coenzyme A <-> Flavin Adenine Dinucleotide Reduced + Trans-2-Cis,Cis-5,8-Tetradecatrienoyl Coenzyme A  (mitochondrion)
   Genes: ACADL or ACOX1
   Evidence: PMID 10407780, 11356167, 8973539

17. Enoyl Coenzyme A Hydratase (RE1521M), EC 4.2.1.17
   Water + Trans-2-Cis,Cis-5,8-Tetradecatrienoyl Coenzyme A <-> 3(S)-Hydroxy-5Z,8Z-Tetradecadienoyl Coenzyme A  (mitochondrion)
   Genes: ECHS1 or HADHA or EHHADH or HADHB
   Evidence: PMID 10407780, 7923814, 9568246, 9920399

18. 3-Hydroxyacyl Coenzyme A Dehydrogenase (RE1526M), EC 1.1.1.35
   Nicotinamide Adenine Dinucleotide + 3(S)-Hydroxy-5Z,8Z-Tetradecadienoyl Coenzyme A <-> Proton + Nicotinamide Adenine Dinucleotide - Reduced + 3-Oxo-Cis,Cis-5,8-Tetradecadienoyl Coenzyme A  (mitochondrion)
   Genes: HSD17B4 or EHHADH or HADH or HSD17B10
   Evidence: PMID 11451959

19. Acetyl Coenzyme A C-Acyltransferase (RE1533M), EC 2.3.1.16
   Coenzyme A + 3-Oxo-Cis,Cis-5,8-Tetradecadienoyl Coenzyme A <-> Acetyl Coenzyme A + Cis,Cis-3,6-Dodecadienoyl Coenzyme A  (mitochondrion)
   Genes: ACAA2 or HADHB or HADHA
   Evidence: PMID 10407780, 7923814, 9568246, 9920399

20. Dodecenoyl Coenzyme A Isomerase (RE1573M), EC 5.3.3.8
   Cis,Cis-3,6-Dodecadienoyl Coenzyme A <-> Trans,Cis-Lauro-2,6-Dienoyl Coenzyme A  (mitochondrion)
   Genes: ECI1 or ECI2 or EHHADH
   Evidence: PMID 10407780

21. Enoyl Coenzyme A Hydratase (RE1520M), EC 4.2.1.17
   Water + Trans,Cis-Lauro-2,6-Dienoyl Coenzyme A <-> (3S)-3-Hydroxydodec-Cis-6-Enoyl Coenzyme A  (mitochondrion)
   Genes: ECHS1 or HADHA or EHHADH or HADHB
   Evidence: PMID 10407780, 7923814, 9568246, 9920399

22. 3-Hydroxyacyl Coenzyme A Dehydrogenase (RE1527M), EC 1.1.1.35
   Nicotinamide Adenine Dinucleotide + (3S)-3-Hydroxydodec-Cis-6-Enoyl Coenzyme A <-> Proton + Nicotinamide Adenine Dinucleotide - Reduced + 3-Oxolaur-6-Cis-Enoyl Coenzyme A  (mitochondrion)
   Genes: HSD17B4 or EHHADH or HADH or HSD17B10
   Evidence: PMID 11451959

23. Acetyl Coenzyme A C-Acyltransferase (RE1534M), EC 2.3.1.16
   Coenzyme A + 3-Oxolaur-6-Cis-Enoyl Coenzyme A <-> Acetyl Coenzyme A + 4-Decenoyl Coenzyme A  (mitochondrion)
   Genes: ACAA2 or HADHB or HADHA
   Evidence: PMID 10407780, 7923814, 9568246, 9920399

24. Acetyl Coenzyme A C-Acyltransferase (RE3006M), EC 2.3.1.16
   Coenzyme A + 3-Oxo-Cis-8-Tetradecenoyl Coenzyme A <-> Acetyl Coenzyme A + Cis-6-Dodecenoyl Coenzyme A  (mitochondrion)
   Genes: ACAA2 or HADHB or HADHA
   Evidence: PMID 10407780, 7775433

25. Acyl Coenzyme A Oxidase (RE3624M), EC 1.3.3.6
   Oxygen + Cis-6-Dodecenoyl Coenzyme A -> Hydrogen Peroxide + Trans,Cis-Lauro-2,6-Dienoyl Coenzyme A  (mitochondrion)
   Genes: ACOX1
   Evidence: PMID 11356164, 7775433

26. Acetyl Coenzyme A C-Acyltransferase (RE3189M), EC 2.3.1.16
   Coenzyme A + 3-Oxo-4(R),8-Dimethyl-Nonanoyl Coenzyme A <-> Acetyl Coenzyme A + 2(R),6-Dimethyl-Heptanoyl Coenzyme A  (mitochondrion)
   Genes: ACAA2 or HADHB or HADHA
   Evidence: PMID 10407780, 9469587, 9819701

27. Alpha-Methylacyl Coenzyme A Racemase (RE3195M), EC 5.1.99.4
   2(S),6-Dimethyl-Heptanoyl Coenzyme A <-> 2(R),6-Dimethyl-Heptanoyl Coenzyme A  (mitochondrion)
   Genes: AMACR
   Evidence: PMID 10407780, 9469587, 9819701

28. Acetyl Coenzyme A C-Acyltransferase (RE3191M), EC 2.3.1.16
   Coenzyme A + 3-Oxo-4-Methyl-Pentanoyl Coenzyme A <-> Acetyl Coenzyme A + Isobutyryl Coenzyme A  (mitochondrion)
   Genes: ACAA2 or HADHB or HADHA
   Evidence: PMID 10407780, 9469587, 9819701

29. Acyl Coenzyme A Oxidase (RE3626M), EC 1.3.3.6
   Oxygen + 4-Decenoyl Coenzyme A -> Hydrogen Peroxide + 2,4-Decadienoyl Coenzyme A  (mitochondrion)
   Genes: ACOX1
   Evidence: PMID 11356164, 7775433

30. Reduction (C10:2->C10:1), Mitochondrial (FAOXC102C101m)
   Proton + Nicotinamide Adenine Dinucleotide Phosphate - Reduced + 2,4-Decadienoyl Coenzyme A -> Nicotinamide Adenine Dinucleotide Phosphate + 3-Decenoyl Coenzyme A  (mitochondrion)
   Genes: DECR1
   Evidence: PMID 7818482
   Note: 2,4-dienoyl coA reductase catalyzes this reaction in mitochondria.

31. Dodecenoyl Coenzyme A Isomerase (RE3628M), EC 5.3.3.8
   Trans-Dec-2-Enoyl Coenzyme A <-> 3-Decenoyl Coenzyme A  (mitochondrion)
   Genes: ECI1 or ECI2 or EHHADH
   Evidence: PMID 11356164, 7775433

32. 2, 4-Dienoyl Coenzyme A Reductase (NADPH) (HMR_3296), EC 1.3.1.34
   Proton + Nicotinamide Adenine Dinucleotide - Reduced + 2,4-Decadienoyl Coenzyme A -> Nicotinamide Adenine Dinucleotide + 3-Decenoyl Coenzyme A  (mitochondrion)
   Genes: DECR1 or DECR2
   Evidence: PMID 7775433, 11356164

33. Fatty Acid Beta Oxidation (C10:1->C10:2), Mitochondrial (FAOXC101C102m)
   Flavin Adenine Dinucleotide Oxidized + 4-Decenoyl Coenzyme A -> Flavin Adenine Dinucleotide Reduced + 2,4-Decadienoyl Coenzyme A  (mitochondrion)
   Genes: ACOX1 or ACADM
   Evidence: PMID 15337167
   Note: acyl coA dehydrogenase enzyme catalyzes this reaction in mitochondria.first step of beta oxidation

34. Dodecenoyl Coenzyme A Isomerase (RE2999M), EC 5.3.3.8
   Trans-2-Cis,Cis-5,8-Tetradecatrienoyl Coenzyme A <-> (3E,5Z,8Z)-Tetradecatrienoyl Coenzyme A  (mitochondrion)
   Genes: ECI1 or ECI2 or EHHADH
   Evidence: PMID 10407780, 7775433

35. RE3000M, EC 2.3.1.16
   (3E,5Z,8Z)-Tetradecatrienoyl Coenzyme A <-> Trans-2-Cis,Cis-4,8-Tetradecatrienoyl Coenzyme A  (mitochondrion)
   Genes: ECH1
   Evidence: PMID 10407780, 7775433

36. 2,4-Dienoyl Coenzyme A Reductase (NADPH) (RE3001M), EC 1.3.1.34
   Proton + Nicotinamide Adenine Dinucleotide Phosphate - Reduced + Trans-2-Cis,Cis-4,8-Tetradecatrienoyl Coenzyme A <-> Nicotinamide Adenine Dinucleotide Phosphate + Trans-3-Cis-8-Tetradecadienoyl Coenzyme A  (mitochondrion)
   Genes: DECR1
   Evidence: PMID 10407780, 7775433

37. Dodecenoyl Coenzyme A Isomerase (RE3003M), EC 5.3.3.8
   Trans-2-Cis-8-Tetradecadienoyl Coenzyme A <-> Trans-3-Cis-8-Tetradecadienoyl Coenzyme A  (mitochondrion)
   Genes: ECI1 or ECI2 or EHHADH
   Evidence: PMID 10407780, 7775433

38. Acyl Coenzyme A Oxidase (RE2998M), EC 1.3.3.6
   Oxygen + Cis,Cis-Myristo-5,8-Dienoyl Coenzyme A -> Hydrogen Peroxide + Trans-2-Cis,Cis-5,8-Tetradecatrienoyl Coenzyme A  (mitochondrion)
   Genes: ACOX1
   Evidence: PMID 10407780, 7775433

39. Dodecenoyl Coenzyme A Isomerase (RE2992M), EC 5.3.3.8
   3Z,7Z,10Z-Hexadecatrienoyl Coenzyme A <-> Trans,Cis,Cis-2,7,10-Hexadecatrienoyl Coenzyme A  (mitochondrion)
   Genes: ECI1 or ECI2 or EHHADH
   Evidence: PMID 10407780, 7775433

40. Palmitoyl Coenzyme A:L-Carnitine O-Palmitoyltransferase (r0432), EC 2.3.1.21
   Proton + Malonyl Coenzyme A + L-Carnitine <-> Coenzyme A + Malonyl-Carnitin  (mitochondrion)
   Genes: CPT1A and CPT2
   Evidence: PMID 1735445, 1988962, 2355017, 6361812, 7892212

41. Carnitine Transferase (ADRNCPT2), EC 2.3.1.21
   Coenzyme A + Ocosatetraenoylcarnitine <-> Adrenoyl Coenzyme A + L-Carnitine  (mitochondrion)
   Genes: CPT2

42. Beta Oxidation of Long Chain Fatty Acid (FAOXC2242046m), EC 4.2.1.74
   Water + Nicotinamide Adenine Dinucleotide + Coenzyme A + Flavin Adenine Dinucleotide Oxidized + Adrenoyl Coenzyme A -> Proton + Nicotinamide Adenine Dinucleotide - Reduced + Acetyl Coenzyme A + Flavin Adenine Dinucleotide Reduced + Arachidonoyl Coenzyme A  (mitochondrion)
   Genes: ACADM or ACADS

43. Arachidonic Acid Transport into the Mitochondria (C204CPT2), EC 2.3.1.21
   Coenzyme A + C20:4 Carnitine <-> L-Carnitine + Arachidonoyl Coenzyme A  (mitochondrion)
   Genes: CPT2
   Evidence: PMID 1528846, 1988962

44. Beta Oxidation of Long Chain Fatty Acid (FAOXC204), EC 1.3.99.3
   9 Water + 9 Nicotinamide Adenine Dinucleotide + 9 Coenzyme A + 5 Flavin Adenine Dinucleotide Oxidized + Arachidonoyl Coenzyme A -> 9 Proton + 9 Nicotinamide Adenine Dinucleotide - Reduced + 10 Acetyl Coenzyme A + 5 Flavin Adenine Dinucleotide Reduced  (mitochondrion)
   Genes: ACADS or ACADS or ACADM or ACADM
   Evidence: PMID 2565344, 3035565

45. Acyl Coenzyme A Oxidase (RE2985M), EC 1.3.3.6
   Oxygen + Arachidonoyl Coenzyme A -> Hydrogen Peroxide + 2-Trans-Cis,Cis,Cis,Cis-4,8,11,14-Eicosapentaenoyl Coenzyme A  (mitochondrion)
   Genes: ACOX1
   Evidence: PMID 10407780, 7775433

46. Carnitine Transferase (ARACHCPT2), EC 1.1.1.21
   Coenzyme A + Eicosanoylcarnitine <-> L-Carnitine + Arachidoyl Coenzyme A  (mitochondrion)
   Genes: CPT2

47. Beta Oxidation of Long Chain Fatty Acid (FAOXC200180m), EC 4.2.1.74
   Water + Nicotinamide Adenine Dinucleotide + Coenzyme A + Flavin Adenine Dinucleotide Oxidized + Arachidoyl Coenzyme A -> Proton + Nicotinamide Adenine Dinucleotide - Reduced + Acetyl Coenzyme A + Flavin Adenine Dinucleotide Reduced + Stearoyl Coenzyme A (N-C18:0 Coenzyme A)  (mitochondrion)
   Genes: ACADS or ACADM

48. Carnitine O-Stearoyl Transferase (C180CPT2), EC 2.3.1.21
   Coenzyme A + O-Octadecanoyl-R-Carnitine <-> L-Carnitine + Stearoyl Coenzyme A (N-C18:0 Coenzyme A)  (mitochondrion)
   Genes: CPT2
   Evidence: PMID 1528846, 1988962

49. C160 Transport into the Mitochondria (C160CPT2), EC 2.3.1.21
   Coenzyme A + L-Palmitoylcarnitine <-> L-Carnitine + Palmitoyl Coenzyme A (N-C16:0 Coenzyme A)  (mitochondrion)
   Genes: CPT2 or CPT1A
   Evidence: PMID 1528846, 1988962

50. Transport of Hexadecenoyl Coenzyme A into Mitochondrial Matrix (C161CPT2), EC 2.3.1.21
   Coenzyme A + Palmitoleoyl-Carnitine <-> L-Carnitine + Palmitoleyl Coenzyme A  (mitochondrion)
   Genes: CPT2

51. C161 Transport into the Mitochondria (C161CPT22), EC 2.3.1.21
   Coenzyme A + Trans-Hexadec-2-Enoyl Carnitine <-> L-Carnitine + Trans-Hexadec-2-Enoyl Coenzyme A  (mitochondrion)
   Genes: CPT2

52. Transport of Octadecenoyl Coenzyme A into Mitochondrial Matrix (C181CPT2), EC 2.3.1.21
   Coenzyme A + L-Oleoylcarnitine <-> L-Carnitine + Octadecenoyl Coenzyme A (N-C18:1 Coenzyme A)  (mitochondrion)
   Genes: CPT2
   Evidence: PMID 1528846, 1988962

53. C226 Transport into the Mitochondria (C226CPT2)
   Coenzyme A + Docosahexaenoylcarnitine <-> L-Carnitine + Cervonyl Coenzyme A  (mitochondrion)
   Genes: CPT2
   Evidence: PMID 11274214, 1528846, 1988962

54. Beta Oxidation of Long Chain Fatty Acid (FAOXC226), EC 1.3.99.3
   10 Water + 10 Nicotinamide Adenine Dinucleotide + 10 Coenzyme A + 4 Flavin Adenine Dinucleotide Oxidized + Cervonyl Coenzyme A -> 10 Proton + 10 Nicotinamide Adenine Dinucleotide - Reduced + 11 Acetyl Coenzyme A + 4 Flavin Adenine Dinucleotide Reduced  (mitochondrion)
   Genes: ACADS or ACADM
   Evidence: PMID 2565344, 3035565

55. Beta Oxidation of Long Chain Fatty Acid (FAOXC226205m), EC 4.2.1.74
   Water + Nicotinamide Adenine Dinucleotide + Coenzyme A + Cervonyl Coenzyme A -> Proton + Nicotinamide Adenine Dinucleotide - Reduced + Acetyl Coenzyme A + Eicosa-5,8,11,14,17-All-Cis-Pentaenoyl Coenzyme A  (mitochondrion)
   Genes: ACADS or ACADM
   Evidence: PMID 2565344, 3035565

56. Beta Oxidation of Fatty Acid (FAOXC2051843m), EC 4.2.1.74
   Water + Nicotinamide Adenine Dinucleotide + Coenzyme A + Eicosa-5,8,11,14,17-All-Cis-Pentaenoyl Coenzyme A -> Proton + Nicotinamide Adenine Dinucleotide - Reduced + Acetyl Coenzyme A + Stearidonoyl Coenzyme A  (mitochondrion)
   Genes: ACADM or ACADS

57. Beta Oxidation of Fatty Acid (FAOXC18480m), EC 4.2.1.74
   5 Water + 5 Nicotinamide Adenine Dinucleotide + 5 Coenzyme A + Flavin Adenine Dinucleotide Oxidized + Stearidonoyl Coenzyme A -> 5 Proton + 5 Nicotinamide Adenine Dinucleotide - Reduced + 5 Acetyl Coenzyme A + Flavin Adenine Dinucleotide Reduced + Octanoyl Coenzyme A (N-C8:0 Coenzyme A)  (mitochondrion)
   Genes: ACADM or ACADS

58. Beta Oxidation of Med/Long Chain Fatty Acid (FAOXC80), EC 1.3.99.3
   3 Water + 3 Nicotinamide Adenine Dinucleotide + 3 Coenzyme A + 3 Flavin Adenine Dinucleotide Oxidized + Octanoyl Coenzyme A (N-C8:0 Coenzyme A) -> 3 Proton + 3 Nicotinamide Adenine Dinucleotide - Reduced + 4 Acetyl Coenzyme A + 3 Flavin Adenine Dinucleotide Reduced  (mitochondrion)
   Genes: ACADS or ACADM
   Evidence: PMID 2565344, 3035565

59. Trans-Oct-2-Enoyl Coenzyme A Reductase (r0633), EC 1.3.1.38
   Nicotinamide Adenine Dinucleotide Phosphate + Octanoyl Coenzyme A (N-C8:0 Coenzyme A) <-> Proton + Nicotinamide Adenine Dinucleotide Phosphate - Reduced + (2E)-Octenoyl Coenzyme A  (mitochondrion)
   Genes: PECR or MECR
   Evidence: PMID 12654921

60. (S)-Hydroxyoctanoyl Coenzyme A Hydro-Lyase (r0731), EC 4.2.1.17
   Water + (2E)-Octenoyl Coenzyme A -> 3S-Hydroxy-Octanoyl Coenzyme A  (mitochondrion)
   Genes: HADHA and EHHADH and ECHS1
   Evidence: PMID 8012501, 8188243

61. (S)-Hydroxyoctanoyl Coenzyme A:NAD+ Oxidoreductase (r0730), EC 1.1.1.211
   Nicotinamide Adenine Dinucleotide + 3S-Hydroxy-Octanoyl Coenzyme A -> Proton + Nicotinamide Adenine Dinucleotide - Reduced + 3-Oxo-Octanoyl Coenzyme A  (mitochondrion)
   Genes: HADHA and EHHADH and HADH
   Evidence: PMID 10231530, 10329704, 1550553, 1651711, 7150615, 8188243, 8687463, 9553139

62. Hexanoyl Coenzyme A:Acetyl Coenzyme A C-Acyltransferase (r0732), EC 2.3.1.16
   Coenzyme A + 3-Oxo-Octanoyl Coenzyme A -> Acetyl Coenzyme A + Hexanoyl Coenzyme A (N-C6:0Coenzyme A)  (mitochondrion)
   Genes: (ACAA2 and HADHB) or (HADHB and ACAA1)
   Evidence: PMID 1121274, 1679347, 3194209, 6378901, 8241273

63. Trans-Hex-2-Enoyl Coenzyme A Reductase (r0791), EC 1.3.1.38
   Proton + Nicotinamide Adenine Dinucleotide Phosphate - Reduced + Trans-Hex-2-Enoyl Coenzyme A <-> Nicotinamide Adenine Dinucleotide Phosphate + Hexanoyl Coenzyme A (N-C6:0Coenzyme A)  (mitochondrion)
   Genes: PECR or MECR
   Evidence: PMID 12654921

64. Acyl-CoA Oxidase (r1450), EC 1.3.3.6
   Ubiquinone-10 + Hexanoyl Coenzyme A (N-C6:0Coenzyme A) -> Ubiquinol-10 + Trans-Hex-2-Enoyl Coenzyme A  (mitochondrion)
   Genes: ACOX3 or ACOX1
   Evidence: PMID 17603022, 1774065, 3597357, 6240978, 7876265

65. (S)-Hydroxyhexanoyl Coenzyme A Hydro-Lyase (r0734), EC 4.2.1.17
   Water + Trans-Hex-2-Enoyl Coenzyme A -> 3S-Hydroxy-Hexanoyl Coenzyme A  (mitochondrion)
   Genes: HADHA and EHHADH and ECHS1
   Evidence: PMID 8012501, 8188243

66. (S)-Hydroxyhexanoyl Coenzyme A:NAD+ Oxidoreductase (r0733), EC 1.1.1.35
   Nicotinamide Adenine Dinucleotide + 3S-Hydroxy-Hexanoyl Coenzyme A -> Proton + Nicotinamide Adenine Dinucleotide - Reduced + 3-Oxo-Hexanoyl Coenzyme A  (mitochondrion)
   Genes: HADHA and EHHADH and HADH
   Evidence: PMID 10231530, 10329704, 1550553, 1651711, 7150615, 8188243, 8687463, 9553139

67. Acetyl Coenzyme A:Acetyl Coenzyme A C-Acetyltransferase (r0287), EC 2.3.1.16
   Coenzyme A + 3-Oxo-Hexanoyl Coenzyme A -> Acetyl Coenzyme A + Butanoyl Coenzyme A  (mitochondrion)
   Genes: (ACAA2 and HADHB) or (HADHB and ACAA1)
   Evidence: PMID 10806397, 1121274, 1679347, 1735445, 1979337, 2048733, 3194209, 6378901, 8241273

68. Transport of Butyryl Carnitine in the Mitochondrial Matrix for Final Hydrolysis (C4CRNCPT2)
   Coenzyme A + Butyryl Carnitine <-> Butanoyl Coenzyme A + L-Carnitine  (mitochondrion)
   Genes: CPT2
   Note: CPT-2 reaction

69. Fatty Acid Beta Oxidation (C4->C2), Mitochondrial (FAOXC4C2m)
   Water + Nicotinamide Adenine Dinucleotide + Coenzyme A + Flavin Adenine Dinucleotide Oxidized + Butanoyl Coenzyme A -> Proton + Nicotinamide Adenine Dinucleotide - Reduced + 2 Acetyl Coenzyme A + Flavin Adenine Dinucleotide Reduced  (mitochondrion)
   Genes: ACADS and ECHS1 and HADH and ACAA2
   Evidence: PMID 20195903, 20490924

70. Carnitine Transferase (CLPNDCPT2)
   Coenzyme A + 7Z,10Z,13Z,16Z,19Z-Docosapentaenoylcarnitine <-> L-Carnitine + Docosa-7,10,13,16,19-All-Cis-Pentaenoyl Coenzyme A  (mitochondrion)
   Genes: CPT2

71. Enoyl Coenzyme A Hydratase (HMR_3429), EC 4.2.1.17, 1.1.1.35, 1.1.1.211, 1.3.8.7, 1.3.8.8, 1.3.8.9, 2.3.1.16
   10 Water + 10 Nicotinamide Adenine Dinucleotide + 10 Coenzyme A + 5 Flavin Adenine Dinucleotide Oxidized + Docosa-7,10,13,16,19-All-Cis-Pentaenoyl Coenzyme A -> 10 Proton + 10 Nicotinamide Adenine Dinucleotide - Reduced + 11 Acetyl Coenzyme A + 5 Flavin Adenine Dinucleotide Reduced  (mitochondrion)
   Genes: ACAA1 or HSD17B10 or ACADVL or HADHA or ACADL or ACADM or ECHS1 or HADHB or HADH or ACAA2 or ACAD9

72. Carnitine O-Aceyltransferase, Mitochondrial (CSNAT2m), EC 2.3.1.7
   Coenzyme A + O-Propanoylcarnitine <-> Propanoyl Coenzyme A + L-Carnitine  (mitochondrion)
   Genes: CRAT
   Evidence: PMID 11257506, 3759988

73. Carnitine Transferase (DCSPTN1CPT2), EC 2.7.1.74
   Coenzyme A + 4Z,7Z,10Z,13Z,16Z-Docosapentaenoylcarnitine <-> L-Carnitine + (4Z,7Z,10Z,13Z,16Z)-Docosapentaenoyl Coenzyme A  (mitochondrion)
   Genes: CPT2

74. Carnitine Transferase (DLNLCGCPT2)
   Coenzyme A + 8Z,11Z,14Z-Eicosatrienoylcarnitine <-> L-Carnitine + Dihomo-Gamma-Linolenyl Coenzyme A  (mitochondrion)
   Genes: CPT2

75. 2, 6 Dimethylheptanoly Coenzyme A Carnitine Transferase (DMHPTCRNCPT2)
   Coenzyme A + 2,6 Dimethylheptanoyl Carnitine <-> L-Carnitine + 2,6 Dimethylheptanoyl Coenzyme A  (mitochondrion)
   Evidence: PMID 9819701
   Note: made reversible since Keq ~ 0.6. dmhptcoa is a special case because its biochemical fate has not be elucidated. NJ

76. Dmnoncrncpt2 (DMNONCRNCPT2)
   Coenzyme A + 4,8-Dimethylnonanoyl Carnitine <-> L-Carnitine + 4,8 Dimethylnonanoyl Coenzyme A  (mitochondrion)
   Evidence: PMID 9299016, 9819701

77. Carnitine Transferase (EICOSTETCPT2), EC 4.2.1.17
   Coenzyme A + 8Z,11Z,14Z,17Z-Eicosatetraenoylcarnitine <-> L-Carnitine + (8Z,11Z,14Z,17Z)-Eicosatetraenoyl Coenzyme A  (mitochondrion)
   Genes: CPT2

78. Carnitine Transferase (ELAIDCPT2), EC 2.6.1.1
   Coenzyme A + Elaidic carnitine <-> L-Carnitine + (2E)-Octadecenoyl Coenzyme A  (mitochondrion)
   Genes: CPT2

79. Carnitine Fatty-Acyl Transferase (HPDCACRNCPT2), EC 4.3.1.8
   Coenzyme A + Heptadecanoylcarnitine <-> L-Carnitine + Heptadecanoyl Coenzyme A  (mitochondrion)
   Genes: CPT2
   Evidence: PMID 11274214, 1528846, 1988962

80. Carnitine Transferase (LNELDCCPT2)
   Coenzyme A + 6Z,9Z-Octadecadienoylcarnitine <-> L-Carnitine + (6Z,9Z)-Octadecadienoyl Coenzyme A  (mitochondrion)
   Genes: CPT2

81. Carnitine Transferase (LNLCCPT2)
   Coenzyme A + Linoleyl Carnitine <-> L-Carnitine + Linoleic Coenzyme A  (mitochondrion)
   Genes: CPT2

82. Carnitine Transferase (LNLNCACPT2)
   Coenzyme A + Alpha-Linolenyl Carnitine <-> L-Carnitine + Alpha-Linolenoyl Coenzyme A  (mitochondrion)
   Genes: CPT2

83. Carnitine Transferase (LNLNCGCPT2), EC 2.3.1.21
   Coenzyme A + Gamma-Linolenoylcarnitine <-> L-Carnitine + Gamma-Linolenoyl Coenzyme A  (mitochondrion)
   Genes: CPT2

84. Pentadecanoate Transport into the Mitochondria (PTDCACRNCPT2)
   Coenzyme A + Pentadecanoylcarnitine <-> L-Carnitine + Pentadecanoyl Coenzyme A  (mitochondrion)
   Genes: CPT2
   Evidence: PMID 11274214, 1528846, 1988962

85. R Group Transport into the Mitochondria (RTOTAL3CRNCPT2), EC 5.1.3.1
   Coenzyme A + R Total 3 Carnitine <-> L-Carnitine + R Total 3 Coenzyme A  (mitochondrion)
   Genes: CPT2
   Evidence: PMID 11274214, 1528846, 1988962

86. Carnitine Transferase (STRDNCCPT2), EC 2.4.99.7
   Coenzyme A + 6Z,9Z,12Z,15Z-Octadecatetraenoylcarnitine <-> L-Carnitine + Stearidonoyl Coenzyme A  (mitochondrion)
   Genes: CPT2

87. Carnitine Transferase (TETPENT3CPT2)
   Coenzyme A + 9Z,12Z,15Z,18Z,21Z-Tetracosapentaenoylcarnitine <-> L-Carnitine + (9Z,12Z,15Z,18Z,21Z)-Tetracosapentaenoyl Coenzyme A  (mitochondrion)
   Genes: CPT2

88. Carnitine Transferase (TETPENT6CPT2)
   Coenzyme A + 6Z,9Z,12Z,15Z,18Z-Tetracosapentaenoylcarnitine <-> L-Carnitine + Tetracosa-6,9,12,15,18-All-Cis-Pentaenoyl Coenzyme A  (mitochondrion)
   Genes: CPT2

89. Carnitine Transferase (TETTET6CPT2), EC 3.6.1.15
   Coenzyme A + 9Z,12Z,15Z,18Z-Tetracosatetraenoylcarnitine <-> L-Carnitine + (9Z,12Z,15Z,18Z)-Tetracosatetraenoyl Coenzyme A  (mitochondrion)
   Genes: CPT2

90. Carnitine Transferase (TMNDNCCPT2)
   Coenzyme A + 5Z,8Z,11Z,14Z,17Z-Eicosapentaenoylcarnitine <-> L-Carnitine + Eicosa-5,8,11,14,17-All-Cis-Pentaenoyl Coenzyme A  (mitochondrion)
   Genes: CPT2

91. Carnitine Transferase (TTDCPT2)
   Coenzyme A + Tetradecenoylcarnitine(5) <-> L-Carnitine + Myristoyl Coenzyme A  (mitochondrion)
   Genes: CPT2

92. Octanoyl Coenzyme A:L-Carnitine O-Octanoyltransferase (r0636), EC 2.3.1.137
   Coenzyme A + Octanoyl Carnitine <-> L-Carnitine + Octanoyl Coenzyme A (N-C8:0 Coenzyme A)  (mitochondrion)
   Genes: CROT
   Evidence: PMID 1735445, 1988962, 2355017, 6361812, 7892212

93. Transport of 11-Octadecenoyl Carnitine into the Mitochondrial Matrix (OCD11CRNCPT2)
   Coenzyme A + 11-Octadecenoyl Carnitine <-> L-Carnitine + 11-Octadecenoyl Coenzyme A  (mitochondrion)
   Genes: CPT2

94. Transport of Octadecenoyl Coenzyme A into Mitochondrial Matrix (OCTDECCPT2)
   Coenzyme A + Octadecenoyl Carnitine (Hypothetical, Position Of Double Bond Unknown) <-> L-Carnitine + Octadecenoyl Coenzyme A  (mitochondrion)
   Genes: CPT2

95. Fatty Acid Beta Oxidation (C18:1->C18:1Oh), Mitochondrial (FAOXC181C181OHm)
   Water + Flavin Adenine Dinucleotide Oxidized + Octadecenoyl Coenzyme A -> Flavin Adenine Dinucleotide Reduced + 3-Hydroxyoctadecenoyl Coenzyme A  (mitochondrion)
   Genes: ACADVL and HADHA
   Evidence: PMID 9510849

96. Transport of 3-Hydroxyoctadecenoylcoa from Mitochondria into the Cytosol (HOCTDACBP)
   3-Hydroxyoctadecenoyl Coenzyme A [mitochondrion] <-> 3-Hydroxyoctadecenoyl Coenzyme A [cytoplasm]
   Genes: DBI
   Evidence: PMID 20511713, 11859412, 16908521, 8001684
   Note: acyl coA binding protein is localized in cytosol, nucelus, golgi, E.R., mitochondrial inter memebrane space. In mitochondria its released when the integrity of the organelle is compromised. It has wide role in lipid metabolism, also acts as a coA transporter between different cellular compartments. can transport accumulated acyl coAs from cutosol into mitochondria for beta oxidation or into cytosol for either transport into other compartemnts or for elliciting signalling cascades.

97. Production of 3-Hydroxyoctadecenoylcarnitinec (C181OHc)
   L-Carnitine + 3-Hydroxyoctadecenoyl Coenzyme A <-> Coenzyme A + 3-Hydroxy-Octadecenoyl Carnitine  (cytoplasm)
   Genes: CPT1A or CPT1B or CPT1C

98. Transport of 3-Hydroxy-Octadecenoyl Carnitine into Extra Cellular Space (OCTDECE1CRNe)
   3-Hydroxy-Octadecenoyl Carnitine [cytoplasm] -> 3-Hydroxy-Octadecenoyl Carnitine [extracellular]
   Note: elevated in LCHAD and TFP deficiency.

99. Beta Oxidation Fatty Acid (FAOXC1811602m), EC 4.2.1.74
   5 Water + 5 Nicotinamide Adenine Dinucleotide + 5 Coenzyme A + 4 Flavin Adenine Dinucleotide Oxidized + 11-Octadecenoyl Coenzyme A -> 5 Proton + 5 Nicotinamide Adenine Dinucleotide - Reduced + 5 Acetyl Coenzyme A + 4 Flavin Adenine Dinucleotide Reduced + Octanoyl Coenzyme A (N-C8:0 Coenzyme A)  (mitochondrion)
   Genes: ACADS or ACADM

100. Acyl-CoA Oxidase (r1448), EC 1.3.3.6
   Ubiquinone-10 + Octanoyl Coenzyme A (N-C8:0 Coenzyme A) -> Ubiquinol-10 + (2E)-Octenoyl Coenzyme A  (mitochondrion)
   Genes: ACOX3 or ACOX1
   Evidence: PMID 17603022, 1774065, 3597357, 6240978, 7876265

101. Fatty Acid Beta Oxidation (C8->C6), Mitochondrial (FAOXC8C6m)
   Water + Nicotinamide Adenine Dinucleotide + Coenzyme A + Flavin Adenine Dinucleotide Oxidized + Octanoyl Coenzyme A (N-C8:0 Coenzyme A) -> Proton + Nicotinamide Adenine Dinucleotide - Reduced + Acetyl Coenzyme A + Flavin Adenine Dinucleotide Reduced + Hexanoyl Coenzyme A (N-C6:0Coenzyme A)  (mitochondrion)
   Genes: ACADM and ECHS1 and HADH and ACAA2
   Evidence: PMID 20195903, 20490924

102. Fatty Acid Beta Oxidation (C6->C4), Mitochondrial (FAOXC6C4m)
   Water + Nicotinamide Adenine Dinucleotide + Coenzyme A + Flavin Adenine Dinucleotide Oxidized + Hexanoyl Coenzyme A (N-C6:0Coenzyme A) -> Proton + Nicotinamide Adenine Dinucleotide - Reduced + Acetyl Coenzyme A + Flavin Adenine Dinucleotide Reduced + Butanoyl Coenzyme A  (mitochondrion)
   Genes: ACADM and ECHS1 and HADH and ACAA2
   Evidence: PMID 20195903, 20490924

103. Transport of Hexanoyl Coenzyme A (N-C6:0CoA) from Mitochondria into Cytosol (HEXCOAACBP)
   Hexanoyl Coenzyme A (N-C6:0Coenzyme A) [mitochondrion] -> Hexanoyl Coenzyme A (N-C6:0Coenzyme A) [cytoplasm]
   Genes: DBI
   Evidence: PMID 20511713, 11859412, 16908521, 8001684
   Note: acyl coA binding protein is localized in cytosol, nucelus, golgi, E.R., mitochondrial inter memebrane space. In mitochondria its released when the integrity of the organelle is compromised. It has wide role in lipid metabolism, also acts as a coA transporter between different cellular compartments. can transport accumulated acyl coAs from cutosol into mitochondria for beta oxidation or into cytosol for either transport into other compartemnts or for elliciting signalling cascades.

104. Production of Hexanoylcarnitine (C60CPT1)
   L-Carnitine + Hexanoyl Coenzyme A (N-C6:0Coenzyme A) <-> Coenzyme A + Hexanoyl Carnitine  (cytoplasm)
   Genes: CPT1A or CPT1B or CPT1C
   Evidence: PMID 8214594, 8496747, 8491807

105. 2-Methyl-Branched-Chain-Enoyl Coenzyme A Reductase (HMR_3156), EC 1.3.8.5
   Flavin Adenine Dinucleotide Oxidized + Hexanoyl Coenzyme A (N-C6:0Coenzyme A) -> Flavin Adenine Dinucleotide Reduced + Trans-Hex-2-Enoyl Coenzyme A  (mitochondrion)
   Genes: ACADSB
   Evidence: PMID 13295225, 3597357

106. Fatty Acid Beta Oxidation (C6:1->C4:0), Mitochondrial (FAOXC61C4m)
   Water + Nicotinamide Adenine Dinucleotide + Coenzyme A + Trans-Hex-2-Enoyl Coenzyme A -> Proton + Nicotinamide Adenine Dinucleotide - Reduced + Acetyl Coenzyme A + Butanoyl Coenzyme A  (mitochondrion)
   Genes: ECHS1 and HADH and ACAA2
   Evidence: PMID 20195903, 20490924

107. Medium-Chain Acyl Coenzyme A Dehydrogenase (HMR_3149), EC 1.3.8.7, 1.3.99.-
   Flavin Adenine Dinucleotide Oxidized + Octanoyl Coenzyme A (N-C8:0 Coenzyme A) -> Flavin Adenine Dinucleotide Reduced + (2E)-Octenoyl Coenzyme A  (mitochondrion)
   Genes: ACADM or ACAD9
   Evidence: PMID 13295225, 3597357

108. Fatty Acid Beta Oxidation (C18:1->C16:1), Mitochondrial (FAOXC181C161m)
   Water + Nicotinamide Adenine Dinucleotide + Coenzyme A + Flavin Adenine Dinucleotide Oxidized + 11-Octadecenoyl Coenzyme A -> Proton + Nicotinamide Adenine Dinucleotide - Reduced + Acetyl Coenzyme A + Flavin Adenine Dinucleotide Reduced + Palmitoleyl Coenzyme A  (mitochondrion)
   Genes: ACADVL and HADHA and HADHB
   Evidence: PMID 20195903, 20490924
   Note: mitochondrial beta oxidation

109. Beta Oxidation Fatty Acid (FAOXC16180m), EC 4.2.1.74
   4 Water + 4 Nicotinamide Adenine Dinucleotide + 4 Coenzyme A + 3 Flavin Adenine Dinucleotide Oxidized + Palmitoleyl Coenzyme A -> 4 Proton + 4 Nicotinamide Adenine Dinucleotide - Reduced + 4 Acetyl Coenzyme A + 3 Flavin Adenine Dinucleotide Reduced + Octanoyl Coenzyme A (N-C8:0 Coenzyme A)  (mitochondrion)
   Genes: ACADS or ACADM

110. Fatty Acid Beta Oxidation (C16:1->C14:1), Mitochondrial (FAOXC161C141m)
   Water + Nicotinamide Adenine Dinucleotide + Coenzyme A + Flavin Adenine Dinucleotide Oxidized + Palmitoleyl Coenzyme A -> Proton + Nicotinamide Adenine Dinucleotide - Reduced + Acetyl Coenzyme A + Flavin Adenine Dinucleotide Reduced + 7-Tetradecenoyl Coenzyme A  (mitochondrion)
   Genes: ACADVL and HADHA and HADHB
   Evidence: PMID 20195903, 20490924
   Note: mitochondrial beta oxidation

111. Fatty Acid Beta Oxidation (C14:1->C12:1), Mitochondrial (FAOXC141C121m)
   Water + Nicotinamide Adenine Dinucleotide + Coenzyme A + Flavin Adenine Dinucleotide Oxidized + 7-Tetradecenoyl Coenzyme A -> Proton + Nicotinamide Adenine Dinucleotide - Reduced + Acetyl Coenzyme A + Flavin Adenine Dinucleotide Reduced + 5-Dodecenoyl Coenzyme A  (mitochondrion)
   Genes: ACADVL and HADHA and HADHB
   Evidence: PMID 20195903, 20490924
   Note: mitochondrial beta oxidation

112. Fatty Acid Beta Oxidation (C12:1->C10:1), Mitochondrial (FAOXC121C101m)
   Water + Nicotinamide Adenine Dinucleotide + Coenzyme A + Flavin Adenine Dinucleotide Oxidized + 5-Dodecenoyl Coenzyme A -> Proton + Nicotinamide Adenine Dinucleotide - Reduced + Acetyl Coenzyme A + Flavin Adenine Dinucleotide Reduced + 3-Decenoyl Coenzyme A  (mitochondrion)
   Genes: ACADM and ECHS1 and HADH and ACAA2
   Evidence: PMID 20195903, 20490924
   Note: mitochondrial beta oxidation

113. Fatty Acid Beta Oxidation (C14:1->C14:1Oh), Mitochondrial (FAOXC141C141OHm)
   Water + Flavin Adenine Dinucleotide Oxidized + 7-Tetradecenoyl Coenzyme A -> Flavin Adenine Dinucleotide Reduced + 3-Hydroxy Tetradecenoyl-7 Coenzyme A  (mitochondrion)
   Genes: ACADVL and HADHA
   Evidence: PMID 21281499

114. Transport of 3-Hydroxytetradecenoyl Coenzyme A from Mitochondria into Cytosol (C141ACBP)
   3-Hydroxy Tetradecenoyl-7 Coenzyme A [mitochondrion] <-> 3-Hydroxy Tetradecenoyl-7 Coenzyme A [cytoplasm]
   Genes: DBI
   Evidence: PMID 20511713, 11859412, 16908521, 8001684
   Note: acyl coA binding protein is localized in cytosol, nucelus, golgi, E.R., mitochondrial inter memebrane space. In mitochondria its released when the integrity of the organelle is compromised. It has wide role in lipid metabolism, also acts as a coA transporter between different cellular compartments. can transport accumulated acyl coAs from cutosol into mitochondria for beta oxidation or into cytosol for either transport into other compartemnts or for elliciting signalling cascades.

115. Production of 3-Hydroxytetradecenoyl Carnitine (C141OHc)
   L-Carnitine + 3-Hydroxy Tetradecenoyl-7 Coenzyme A <-> Coenzyme A + 3-Hydroxy Tetradecenoyl-7-Carnitine  (cytoplasm)
   Genes: CPT1A or CPT1B or CPT1C
   Evidence: PMID 21281499

116. Excretion of 3-Hydroxy Tetradecenoyl-7-Carnitine (C141OHe)
   3-Hydroxy Tetradecenoyl-7-Carnitine [cytoplasm] -> 3-Hydroxy Tetradecenoyl-7-Carnitine [extracellular]
   Evidence: PMID 21281499

117. Production of 3-Hydroxyhexadecenoylcoa (FAOXC161C161OHm)
   Water + Flavin Adenine Dinucleotide Oxidized + Palmitoleyl Coenzyme A -> Flavin Adenine Dinucleotide Reduced + 3-Hydroxyhexadecenoyl Coenzyme A  (mitochondrion)
   Genes: ACADVL and HADHA
   Evidence: PMID 9510849

118. Transport of 3-Hydroxyhexadecenoylcoa from Mitochondria into the Cytosol (HDECEACBP)
   3-Hydroxyhexadecenoyl Coenzyme A [mitochondrion] <-> 3-Hydroxyhexadecenoyl Coenzyme A [cytoplasm]
   Genes: DBI
   Evidence: PMID 20511713, 11859412, 16908521, 8001684
   Note: acyl coA binding protein is localized in cytosol, nucelus, golgi, E.R., mitochondrial inter memebrane space. In mitochondria its released when the integrity of the organelle is compromised. It has wide role in lipid metabolism, also acts as a coA transporter between different cellular compartments. can transport accumulated acyl coAs from cutosol into mitochondria for beta oxidation or into cytosol for either transport into other compartemnts or for elliciting signalling cascades.